Nucleotide metabolism - Xiphias gladius (swordfish)
KEGG pathway xgl01232
Organism: Xiphias gladius (swordfish) (Eukaryotes > Animals > Fishes > other Teleostei)
Genes are placed on KEGG's reference pathway by orthology. The organism may not use every step.
Class: Pathway map

Deoxyribonucleotide biosynthesis, ADP/GDP/CDP/UDP => dATP/dGTP/dCTP/dUTP (module M00053, complete in this genome)
Step 1: ADP => dADP. dADP + Thioredoxin disulfide + H2O <=> Thioredoxin + ADP (R02017, EC 1.17.4.1). Catalysed by ribonucleoside-diphosphate reductase subunit M1: 120792386, 120802700; ribonucleoside-diphosphate reductase subunit M2: rrm2b (120786219), 120788707, 120789441.
Step 2: dADP <=> dATP. ATP + dADP <=> ADP + dATP (R01137, EC 2.7.4.6). Catalysed by nucleoside-diphosphate kinase: 120788342, nme3 (120788457), nme6 (120789311), nme7 (120790574), 120794128, nme4 (120806335); adenylate/nucleoside-diphosphate kinase: ak9 (120789165).
Step 3: New starting compound: GDP => dGDP. dGDP + Thioredoxin disulfide + H2O <=> GDP + Thioredoxin (R02019, EC 1.17.4.1). Catalysed by ribonucleoside-diphosphate reductase subunit M1: 120792386, 120802700; ribonucleoside-diphosphate reductase subunit M2: rrm2b, 120788707, 120789441.
Step 4: dGDP <=> dGTP. ATP + dGDP <=> ADP + dGTP (R01857, EC 2.7.4.6). Catalysed by nucleoside-diphosphate kinase: 120788342, nme3, nme6, nme7, 120794128, nme4; adenylate/nucleoside-diphosphate kinase: ak9.
Step 5: New starting compound: CDP => dCDP. dCDP + Thioredoxin disulfide + H2O <=> Thioredoxin + CDP (R02024, EC 1.17.4.1). Catalysed by ribonucleoside-diphosphate reductase subunit M1: 120792386, 120802700; ribonucleoside-diphosphate reductase subunit M2: rrm2b, 120788707, 120789441.
Step 6: dCDP <=> dCTP. ATP + dCDP <=> ADP + dCTP (R02326, EC 2.7.4.6). Catalysed by nucleoside-diphosphate kinase: 120788342, nme3, nme6, nme7, 120794128, nme4; adenylate/nucleoside-diphosphate kinase: ak9.
Step 7: New starting compound: UDP <=> dUDP. dUDP + Thioredoxin disulfide + H2O <=> Thioredoxin + UDP (R02018, EC 1.17.4.1). Catalysed by ribonucleoside-diphosphate reductase subunit M1: 120792386, 120802700; ribonucleoside-diphosphate reductase subunit M2: rrm2b, 120788707, 120789441.
Step 8: dUDP <=> dUTP. ATP + dUDP <=> ADP + dUTP (R02331, EC 2.7.4.6). Catalysed by nucleoside-diphosphate kinase: 120788342, nme3, nme6, nme7, 120794128, nme4; adenylate/nucleoside-diphosphate kinase: ak9.

Adenine ribonucleotide degradation, AMP => Urate (module M00958, complete in this genome)
Step 1: AMP => IMP. AMP + H2O <=> IMP + Ammonia (R00181, EC 3.5.4.6). Catalysed by AMP deaminase: ampd3a (120789988), ampd3b (120792659), ampd2b (120803846), ampd1 (120803854), 120807088.
Step 2: IMP => Inosine. IMP + H2O <=> Inosine + Orthophosphate (R01126, EC 3.1.3.5). Catalysed by 5'-nucleotidase: nt5c1aa (120786707), 120789167, 120792971, 120794113, 120794995, nt5c2a (120796333), nt5c2b (120799807), nt5c2l1 (120806885); 5'-nucleotidase: 120788878, 120795590.
Step 3: From the substrate of step 1: AMP => Adenosine. AMP + H2O <=> Adenosine + Orthophosphate (R00183, EC 3.1.3.5). Catalysed by 5'-nucleotidase: nt5c1aa, 120789167, 120792971, 120794113, 120794995, nt5c2a, nt5c2b, nt5c2l1; 5'-nucleotidase: 120788878, 120795590.
Step 4: Adenosine => Inosine. Adenosine + H2O <=> Inosine + Ammonia (R01560, EC 3.5.4.4). Catalysed by adenosine deaminase: ada (120804368); purine-nucleoside/S-methyl-5'-thioadenosine phosphorylase / adenosine deaminase: lacc1 (120801218); adenosine deaminase CECR1: ada2a (120792669), ada2b (120804311).
Step 5: Inosine <=> Hypoxanthine. Inosine + Orthophosphate <=> Hypoxanthine + alpha-D-Ribose 1-phosphate (R01863, EC 2.4.2.1). Catalysed by purine-nucleoside phosphorylase: pnp4a (120783317), pnp4b (120783685), pnp5a (120797762), 120799488; purine-nucleoside/S-methyl-5'-thioadenosine phosphorylase / adenosine deaminase: lacc1.
Step 6: Hypoxanthine => Xanthine. Hypoxanthine + NAD+ + H2O <=> Xanthine + NADH + H+ (R01768, EC 1.17.1.4). Catalysed by xanthine dehydrogenase/oxidase: xdh (120797967). Alternatively: Hypoxanthine + Oxygen + H2O <=> Xanthine + Hydrogen peroxide (R01769, EC 1.17.3.2). Catalysed by xanthine dehydrogenase/oxidase: xdh.
Step 7: Xanthine => Urate. Xanthine + NAD+ + H2O <=> Urate + NADH + H+ (R02103, EC 1.17.1.4). Catalysed by xanthine dehydrogenase/oxidase: xdh. Alternatively: Xanthine + H2O + Oxygen <=> Urate + Hydrogen peroxide (R02107, EC 1.17.3.2). Catalysed by xanthine dehydrogenase/oxidase: xdh.

Pyrimidine deoxyribonucleotide biosynthesis, UDP => dTTP (module M00938, complete in this genome)
Step 1: UDP <=> dUDP. Reaction R02018 (120792386, 120802700, rrm2b, 120788707, 120789441), as in step 7 of module M00053.
Step 2: dUDP <=> dUTP. Reaction R02331 (120788342, nme3, nme6, nme7, 120794128, nme4, ak9), as in step 8 of module M00053.
Step 3: dUTP => dUMP. dUTP + H2O <=> dUMP + Diphosphate (R02100, EC 3.6.1.23). Catalysed by dUTP diphosphatase: dut (120788058).
Step 4: dUMP => dTMP. dUMP + 5,10-Methylenetetrahydrofolate <=> Dihydrofolate + dTMP (R02101, EC 2.1.1.45). Catalysed by thymidylate synthase: tyms (120790006).
Step 5: dTMP => dTDP. ATP + dTMP <=> ADP + dTDP (R02094, EC 2.7.4.9). Catalysed by dTMP kinase: dtymk (120790952).
Step 6: dTDP <=> dTTP. ATP + dTDP <=> ADP + dTTP (R02093, EC 2.7.4.6). Catalysed by nucleoside-diphosphate kinase: 120788342, nme3, nme6, nme7, 120794128, nme4; adenylate/nucleoside-diphosphate kinase: ak9.

Adenine ribonucleotide biosynthesis, IMP => ADP,ATP (module M00049, complete in this genome)
Step 1: IMP => N6-(1,2-Dicarboxyethyl)-AMP. GTP + IMP + L-Aspartate <=> GDP + Orthophosphate + N6-(1,2-Dicarboxyethyl)-AMP (R01135, EC 6.3.4.4). Catalysed by adenylosuccinate synthase: adss1 (120794916), adss2 (120796573), adss2l (120803040).
Step 2: N6-(1,2-Dicarboxyethyl)-AMP => AMP. N6-(1,2-Dicarboxyethyl)-AMP <=> Fumarate + AMP (R01083, EC 4.3.2.2). Catalysed by adenylosuccinate lyase: adsl (120785831).
Step 3: AMP <=> ADP. ATP + AMP <=> 2 ADP (R00127, EC 2.7.4.3). Catalysed by adenylate kinase: ak2 (120786887), ak5l (120787490), 120788980, ak4 (120790774), ak7b (120795501), ak5 (120799474), ak8 (120804736), ak1 (120806022); adenylate kinase: ak6 (120805040); adenylate/nucleoside-diphosphate kinase: ak9. Alternatively: Nucleoside triphosphate + AMP <=> NDP + ADP (R00333, EC 2.7.4.10). Catalysed by nucleoside-triphosphate--adenylate kinase: ak3 (120806764).
Step 4: ADP <=> ATP. ATP + NDP <=> ADP + Nucleoside triphosphate (R00331, EC 2.7.4.6). Catalysed by nucleoside-diphosphate kinase: 120788342, nme3, nme6, nme7, 120794128, nme4; adenylate/nucleoside-diphosphate kinase: ak9.

Guanine ribonucleotide biosynthesis, IMP => GDP,GTP (module M00050, complete in this genome)
Step 1: IMP => Xanthosine 5'-phosphate. IMP + NAD+ + H2O <=> Xanthosine 5'-phosphate + NADH + H+ (R01130, EC 1.1.1.205). Catalysed by IMP dehydrogenase: impdh1a (120793317), impdh1b (120800109), impdh2 (120804031).
Step 2: Xanthosine 5'-phosphate => GMP. ATP + Xanthosine 5'-phosphate + Ammonia <=> AMP + Diphosphate + GMP (R01230, EC 6.3.5.2). Catalysed by GMP synthase (glutamine-hydrolysing): gmps (120792344). Alternatively: ATP + Xanthosine 5'-phosphate + L-Glutamine + H2O <=> AMP + Diphosphate + GMP + L-Glutamate (R01231, EC 6.3.5.2). Catalysed by GMP synthase (glutamine-hydrolysing): gmps.
Step 3: GMP <=> GDP. ATP + GMP <=> ADP + GDP (R00332, EC 2.7.4.8). Catalysed by guanylate kinase: guk1b (120791121), guk1a (120798518).
Step 4: GDP <=> GTP. ATP + GDP <=> ADP + GTP (R00330, EC 2.7.4.6). Catalysed by nucleoside-diphosphate kinase: 120788342, nme3, nme6, nme7, 120794128, nme4; adenylate/nucleoside-diphosphate kinase: ak9.

Pyrimidine ribonucleotide biosynthesis, UMP => UDP/UTP,CDP/CTP (module M00052, complete in this genome)
Step 1: UMP <=> UDP. ATP + UMP <=> ADP + UDP (R00158, EC 2.7.4.14). Catalysed by UMP-CMP kinase: cmpk1 (120798433); UMP-CMP kinase 2, mitochondrial: cmpk2 (120795670).
Step 2: UDP <=> UTP. ATP + UDP <=> ADP + UTP (R00156, EC 2.7.4.6). Catalysed by nucleoside-diphosphate kinase: 120788342, nme3, nme6, nme7, 120794128, nme4; adenylate/nucleoside-diphosphate kinase: ak9.
Step 3: UTP => CTP. ATP + UTP + Ammonia <=> ADP + Orthophosphate + CTP (R00571, EC 6.3.4.2). Catalysed by CTP synthase: 120784453, ctps1a (120786750). Alternatively: ATP + UTP + L-Glutamine + H2O <=> ADP + Orthophosphate + CTP + L-Glutamate (R00573, EC 6.3.4.2). Catalysed by CTP synthase: 120784453, ctps1a.
Step 4: CTP <=> CDP. ATP + CDP <=> ADP + CTP (R00570, EC 2.7.4.6). Catalysed by nucleoside-diphosphate kinase: 120788342, nme3, nme6, nme7, 120794128, nme4; adenylate/nucleoside-diphosphate kinase: ak9.

Guanine ribonucleotide degradation, GMP => Urate (module M00959, complete in this genome)
Step 1: GMP => Guanosine. GMP + H2O <=> Guanosine + Orthophosphate (R01227, EC 3.1.3.5). Catalysed by 5'-nucleotidase: nt5c1aa, 120789167, 120792971, 120794113, 120794995, nt5c2a, nt5c2b, nt5c2l1; 5'-nucleotidase: 120788878, 120795590.
Step 2: Guanosine <=> Guanine. Guanosine + Orthophosphate <=> Guanine + alpha-D-Ribose 1-phosphate (R02147, EC 2.4.2.1). Catalysed by purine-nucleoside phosphorylase: pnp4a, pnp4b, pnp5a, 120799488; purine-nucleoside/S-methyl-5'-thioadenosine phosphorylase / adenosine deaminase: lacc1.
Step 3: Guanine => Xanthine. Guanine + H2O <=> Xanthine + Ammonia (R01676, EC 3.5.4.3). Catalysed by guanine deaminase: gda (120805742).
Step 4: Xanthine => Urate. Reaction R02103 (xdh), as in step 7 of module M00958. Alternatively: Reaction R02107 (xdh), as in step 7 of module M00958.

Further reactions
  ADP => AMP. ADP + H2O <=> AMP + Orthophosphate (R00122, EC 3.6.1.5). Catalysed by apyrase: entpd3 (120783689), entpd1 (120794669).
  Adenine <=> AMP. AMP + Diphosphate <=> Adenine + 5-Phospho-alpha-D-ribose 1-diphosphate (R00190, EC 2.4.2.7). Catalysed by adenine phosphoribosyltransferase: aprt (120796506).
  Hypoxanthine => IMP. IMP + Diphosphate <=> Hypoxanthine + 5-Phospho-alpha-D-ribose 1-diphosphate (R01132, EC 2.4.2.8). Catalysed by hypoxanthine phosphoribosyltransferase: hprt1 (120785213), hprt1l (120793797).
  GDP => GMP. GDP + H2O <=> GMP + Orthophosphate (R00328, EC 3.6.1.5, 3.6.1.6). Catalysed by apyrase: entpd3, entpd1; ectonucleoside triphosphate diphosphohydrolase 5/6: 120789428, entpd5a (120795813), entpd6 (120796401); soluble calcium-activated nucleotidase 1: cant1a (120784520), cant1b (120800241); ectonucleoside triphosphate diphosphohydrolase 4: entpd4 (120805129).
  GMP => IMP. IMP + Ammonia + NADP+ <=> GMP + NADPH + H+ (R01134, EC 1.7.1.7). Catalysed by GMP reductase: gmpr (120786900), gmpr2 (120797457).
  Deoxyguanosine => dGMP. ATP + Deoxyguanosine <=> ADP + dGMP (R01967, EC 2.7.1.113). Catalysed by deoxycitidine/deoxyadenosine/deoxyguanosine kinase: zgc:110540 (120802159), dck (120806010); deoxyguanosine kinase: dguok (120805781).
  dGMP => Deoxyguanosine. dGMP + H2O <=> Deoxyguanosine + Orthophosphate (R01968, EC 3.1.3.5, 3.1.3.89). Catalysed by 5'-nucleotidase: nt5c1aa, 120789167, 120792971, 120794113, 120794995, nt5c2a, nt5c2b, nt5c2l1; 5'-deoxynucleotidase: hddc2 (120789194); 5'-nucleotidase: 120788878, 120795590.
  Deoxyguanosine <=> Guanine. Deoxyguanosine + Orthophosphate <=> Guanine + 2-Deoxy-D-ribose 1-phosphate (R01969, EC 2.4.2.1). Catalysed by purine-nucleoside phosphorylase: pnp4a, pnp4b, pnp5a, 120799488.
  Guanine => GMP. GMP + Diphosphate <=> Guanine + 5-Phospho-alpha-D-ribose 1-diphosphate (R01229, EC 2.4.2.8). Catalysed by hypoxanthine phosphoribosyltransferase: hprt1, hprt1l.
  dGMP <=> dGDP. ATP + dGMP <=> ADP + dGDP (R02090, EC 2.7.4.8). Catalysed by guanylate kinase: guk1b, guk1a.
  CDP => CMP. CDP + H2O <=> CMP + Orthophosphate (R00514, EC 3.6.1.5). Catalysed by apyrase: entpd3, entpd1.
  UMP => Uridine. UMP + H2O <=> Uridine + Orthophosphate (R00963, EC 3.1.3.5). Catalysed by 5'-nucleotidase: nt5c1aa, 120789167, 120792971, 120794113, 120794995, nt5c2a, nt5c2b, nt5c2l1; 5'-nucleotidase: 120788878, 120795590.
  Uridine => UMP. ATP + Uridine <=> ADP + UMP (R00964, EC 2.7.1.48). Catalysed by uridine kinase: si:ch211-243j20.2 (120788946), uck2a (120790503), uck2b (120799388), uckl1b (120803918), uckl1a (120803941), uck1 (120806203).
  Uridine => UMP. GTP + Uridine <=> GDP + UMP (R00968, EC 2.7.1.48). Catalysed by uridine kinase: si:ch211-243j20.2, uck2a, uck2b, uckl1b, uckl1a, uck1.
  Uridine <=> Uracil. Uridine + Orthophosphate <=> Uracil + alpha-D-Ribose 1-phosphate (R01876, EC 2.4.2.3). Catalysed by uridine phosphorylase: upp1 (120784589), upp2 (120801326).
  CMP => Cytidine. CMP + H2O <=> Cytidine + Orthophosphate (R00511, EC 3.1.3.5, 3.1.3.91). Catalysed by 5'-nucleotidase: nt5c1aa, 120789167, 120792971, 120794113, 120794995, nt5c2a, nt5c2b, nt5c2l1; 5'-nucleotidase: 120788878, 120795590; 7-methylguanosine nucleotidase: nt5c3a (120784380), 120785221.
  Cytidine => CMP. ATP + Cytidine <=> ADP + CMP (R00513, EC 2.7.1.48). Catalysed by uridine kinase: si:ch211-243j20.2, uck2a, uck2b, uckl1b, uckl1a, uck1.
  CMP <=> CDP. ATP + CMP <=> ADP + CDP (R00512, EC 2.7.4.14). Catalysed by UMP-CMP kinase: cmpk1; UMP-CMP kinase 2, mitochondrial: cmpk2.
  Cytidine => CMP. GTP + Cytidine <=> GDP + CMP (R00517, EC 2.7.1.48). Catalysed by uridine kinase: si:ch211-243j20.2, uck2a, uck2b, uckl1b, uckl1a, uck1.
  Cytidine => Uridine. Cytidine + H2O <=> Uridine + Ammonia (R01878, EC 3.5.4.5). Catalysed by cytidine deaminase: zgc:103586 (120797446), cdab (120807317).
  dCTP => dCMP. dCTP + H2O <=> dCMP + Diphosphate (R01668, EC 3.6.1.12). Catalysed by dCTP diphosphatase: dctpp1 (120800374).
  dCMP => dUMP. dCMP + H2O <=> dUMP + Ammonia (R01663, EC 3.5.4.12). Catalysed by dCMP deaminase: dctd (120800744).
  dUMP => dUDP. ATP + dUMP <=> ADP + dUDP (R02098, EC 2.7.4.9). Catalysed by dTMP kinase: dtymk.
  dUMP => Deoxyuridine. dUMP + H2O <=> Deoxyuridine + Orthophosphate (R02102, EC 3.1.3.5, 3.1.3.89). Catalysed by 5'-nucleotidase: nt5c1aa, 120789167, 120792971, 120794113, 120794995, nt5c2a, nt5c2b, nt5c2l1; 5'-deoxynucleotidase: hddc2; 5'-nucleotidase: 120788878, 120795590.
  Deoxyuridine => dUMP. ATP + Deoxyuridine <=> ADP + dUMP (R02099, EC 2.7.1.21). Catalysed by thymidine kinase: tk2 (120796585), tk1 (120799930).
  dCMP => Deoxycytidine. dCMP + H2O <=> Deoxycytidine + Orthophosphate (R01664, EC 3.1.3.5, 3.1.3.89). Catalysed by 5'-nucleotidase: nt5c1aa, 120789167, 120792971, 120794113, 120794995, nt5c2a, nt5c2b, nt5c2l1; 5'-deoxynucleotidase: hddc2; 5'-nucleotidase: 120788878, 120795590.
  Deoxycytidine => dCMP. ATP + Deoxycytidine <=> ADP + dCMP (R01666, EC 2.7.1.74). Catalysed by deoxycitidine/deoxyadenosine/deoxyguanosine kinase: zgc:110540, dck.
  dCMP <=> dCDP. ATP + dCMP <=> ADP + dCDP (R01665, EC 2.7.4.14). Catalysed by UMP-CMP kinase: cmpk1; UMP-CMP kinase 2, mitochondrial: cmpk2.
  Deoxycytidine => Deoxyuridine. Deoxycytidine + H2O <=> Deoxyuridine + Ammonia (R02485, EC 3.5.4.5). Catalysed by cytidine deaminase: zgc:103586, cdab.
  dTMP => Thymidine. dTMP + H2O <=> Thymidine + Orthophosphate (R01569, EC 3.1.3.5, 3.1.3.89). Catalysed by 5'-nucleotidase: nt5c1aa, 120789167, 120792971, 120794113, 120794995, nt5c2a, nt5c2b, nt5c2l1; 5'-deoxynucleotidase: hddc2; 5'-nucleotidase: 120788878, 120795590.
  Thymidine => dTMP. ATP + Thymidine <=> ADP + dTMP (R01567, EC 2.7.1.21). Catalysed by thymidine kinase: tk2, tk1.
  Thymidine <=> Thymine. Thymidine + Orthophosphate <=> Thymine + 2-Deoxy-D-ribose 1-phosphate (R01570, EC 2.4.2.4). Catalysed by thymidine phosphorylase: 120798320.
  dTDP => dTMP. dTDP + H2O <=> dTMP + Orthophosphate (R02092, EC 3.6.1.5). Catalysed by apyrase: entpd3, entpd1.
  dTTP => dTDP. dTTP + H2O <=> dTDP + Orthophosphate (R02095, EC 3.6.1.5). Catalysed by apyrase: entpd3, entpd1.
  dTTP => dTMP. dTTP + H2O <=> dTMP + Diphosphate (R11323, EC 3.6.1.9, 3.6.1.-). Catalysed by ectonucleotide pyrophosphatase/phosphodiesterase family member 1/3: 120786351, enpp1 (120789087); putative bifunctional nucleoside triphosphate pyrophosphatase / methyltransferase: asmtl (120801898).
  Adenosine <=> AMP. ATP + Adenosine <=> ADP + AMP (R00185, EC 2.7.1.20). Catalysed by adenosine kinase: 120794779, adka (120796065).
  Adenosine <=> Adenine. Adenosine + Orthophosphate <=> Adenine + alpha-D-Ribose 1-phosphate (R01561, EC 2.4.2.1). Catalysed by purine-nucleoside phosphorylase: pnp4a, pnp4b, pnp5a, 120799488; purine-nucleoside/S-methyl-5'-thioadenosine phosphorylase / adenosine deaminase: lacc1.
  Xanthine => Xanthosine 5'-phosphate. Xanthosine 5'-phosphate + Diphosphate <=> Xanthine + 5-Phospho-alpha-D-ribose 1-diphosphate (R02142, EC 2.4.2.8). Catalysed by hypoxanthine phosphoribosyltransferase: hprt1, hprt1l.
  Xanthosine 5'-phosphate => Xanthosine. Xanthosine 5'-phosphate + H2O <=> Xanthosine + Orthophosphate (R02719, EC 3.1.3.5). Catalysed by 5'-nucleotidase: nt5c1aa, 120789167, 120792971, 120794113, 120794995, nt5c2a, nt5c2b, nt5c2l1; 5'-nucleotidase: 120788878, 120795590.
  Xanthosine <=> Xanthine. Xanthosine + Orthophosphate <=> Xanthine + alpha-D-Ribose 1-phosphate (R02297, EC 2.4.2.1). Catalysed by purine-nucleoside phosphorylase: pnp4a, pnp4b, pnp5a, 120799488.
  ATP => ADP. ATP + H2O <=> ADP + Orthophosphate (R00086, EC 3.6.1.15, 3.6.1.5, 3.6.1.-). Catalysed by adenosinetriphosphatase: 120805245, 120806634; apyrase: entpd3, entpd1; nucleoside-triphosphatase: ntpcr (120796150).
  ATP => AMP. ATP + H2O <=> AMP + Diphosphate (R00087, EC 3.6.1.9). Catalysed by ectonucleotide pyrophosphatase/phosphodiesterase family member 1/3: 120786351, enpp1.
  GTP => GDP. GTP + H2O <=> GDP + Orthophosphate (R00335, EC 3.6.1.5). Catalysed by apyrase: entpd3, entpd1.
  GTP => GMP. GTP + H2O <=> GMP + Diphosphate (R00426, EC 3.6.1.9). Catalysed by ectonucleotide pyrophosphatase/phosphodiesterase family member 1/3: 120786351, enpp1.
  UTP => UDP. UTP + H2O <=> UDP + Orthophosphate (R00159, EC 3.6.1.5). Catalysed by apyrase: entpd3, entpd1.
  UTP => UMP. UTP + H2O <=> UMP + Diphosphate (R00662, EC 3.6.1.9, 3.6.1.-). Catalysed by ectonucleotide pyrophosphatase/phosphodiesterase family member 1/3: 120786351, enpp1; putative bifunctional nucleoside triphosphate pyrophosphatase / methyltransferase: asmtl.
  CTP => CMP. CTP + H2O <=> CMP + Diphosphate (R00515, EC 3.6.1.9, 3.6.1.-). Catalysed by ectonucleotide pyrophosphatase/phosphodiesterase family member 1/3: 120786351, enpp1; putative bifunctional nucleoside triphosphate pyrophosphatase / methyltransferase: asmtl.
  CTP => CDP. CTP + H2O <=> CDP + Orthophosphate (R00569, EC 3.6.1.5). Catalysed by apyrase: entpd3, entpd1.
  XTP => Xanthosine 5'-phosphate. XTP + H2O <=> Xanthosine 5'-phosphate + Diphosphate (R02720, EC 3.6.1.66). Catalysed by XTP/dITP diphosphohydrolase: itpa (120791285).
  dIDP <=> dITP. ATP + dIDP <=> ADP + dITP (R03530, EC 2.7.4.6). Catalysed by nucleoside-diphosphate kinase: 120788342, nme3, nme6, nme7, 120794128, nme4; adenylate/nucleoside-diphosphate kinase: ak9.
  dITP => 2'-Deoxyinosine 5'-phosphate. dITP + H2O <=> 2'-Deoxyinosine 5'-phosphate + Diphosphate (R03531, EC 3.6.1.66). Catalysed by XTP/dITP diphosphohydrolase: itpa.
  2'-Deoxyinosine 5'-phosphate => Deoxyinosine. 2'-Deoxyinosine 5'-phosphate + H2O <=> Deoxyinosine + Orthophosphate (R12958, EC 3.1.3.5, 3.1.3.89). Catalysed by 5'-nucleotidase: nt5c1aa, 120789167, 120792971, 120794113, 120794995, nt5c2a, nt5c2b, nt5c2l1; 5'-deoxynucleotidase: hddc2; 5'-nucleotidase: 120788878, 120795590.
  Deoxyinosine <=> Hypoxanthine. Deoxyinosine + Orthophosphate <=> Hypoxanthine + 2-Deoxy-D-ribose 1-phosphate (R02748, EC 2.4.2.1). Catalysed by purine-nucleoside phosphorylase: pnp4a, pnp4b, pnp5a, 120799488.
  dIDP => 2'-Deoxyinosine 5'-phosphate. dIDP + H2O <=> 2'-Deoxyinosine 5'-phosphate + Orthophosphate (R10235, EC 3.6.1.64). Catalysed by U8 snoRNA-decapping enzyme: zgc:103759 (120804372).
  ITP => IDP. ITP + H2O <=> IDP + Orthophosphate (R00719, EC 3.6.1.5). Catalysed by apyrase: entpd3, entpd1.
  IDP <=> ITP. ATP + IDP <=> ADP + ITP (R00722, EC 2.7.4.6). Catalysed by nucleoside-diphosphate kinase: 120788342, nme3, nme6, nme7, 120794128, nme4; adenylate/nucleoside-diphosphate kinase: ak9.
  IDP => IMP. IDP + H2O <=> IMP + Orthophosphate (R00961, EC 3.6.1.5, 3.6.1.6, 3.6.1.64). Catalysed by apyrase: entpd3, entpd1; ectonucleoside triphosphate diphosphohydrolase 5/6: 120789428, entpd5a, entpd6; soluble calcium-activated nucleotidase 1: cant1a, cant1b; ectonucleoside triphosphate diphosphohydrolase 4: entpd4; U8 snoRNA-decapping enzyme: zgc:103759.
  dAMP <=> dADP. ATP + dAMP <=> ADP + dADP (R01547, EC 2.7.4.3). Catalysed by adenylate kinase: ak2, ak5l, 120788980, ak4, ak7b, ak5, ak8, ak1; adenylate kinase: ak6; adenylate/nucleoside-diphosphate kinase: ak9.
  dAMP => Deoxyadenosine. dAMP + H2O <=> Deoxyadenosine + Orthophosphate (R02088, EC 3.1.3.5, 3.1.3.89). Catalysed by 5'-nucleotidase: nt5c1aa, 120789167, 120792971, 120794113, 120794995, nt5c2a, nt5c2b, nt5c2l1; 5'-deoxynucleotidase: hddc2; 5'-nucleotidase: 120788878, 120795590.
  Deoxyadenosine => dAMP. ATP + Deoxyadenosine <=> ADP + dAMP (R02089, EC 2.7.1.76). Catalysed by deoxycitidine/deoxyadenosine/deoxyguanosine kinase: zgc:110540, dck.
  Deoxyadenosine => Deoxyinosine. Deoxyadenosine + H2O <=> Deoxyinosine + Ammonia (R02556, EC 3.5.4.4). Catalysed by adenosine deaminase: ada; adenosine deaminase CECR1: ada2a, ada2b.
  Deoxyadenosine <=> Adenine. Deoxyadenosine + Orthophosphate <=> Adenine + 2-Deoxy-D-ribose 1-phosphate (R02557, EC 2.4.2.1). Catalysed by purine-nucleoside phosphorylase: pnp4a, pnp4b, pnp5a, 120799488.

Modules complete in this genome
  Adenine ribonucleotide biosynthesis, IMP => ADP,ATP (M00049)
  Guanine ribonucleotide biosynthesis, IMP => GDP,GTP (M00050)
  Pyrimidine ribonucleotide biosynthesis, UMP => UDP/UTP,CDP/CTP (M00052)
  Deoxyribonucleotide biosynthesis, ADP/GDP/CDP/UDP => dATP/dGTP/dCTP/dUTP (M00053)
  Pyrimidine deoxyribonucleotide biosynthesis, UDP => dTTP (M00938)
  Guanine ribonucleotide degradation, GMP => Urate (M00959)
  Adenine ribonucleotide degradation, AMP => Urate (M00958)
